A KEGG organism pathway
Organism: Bradyrhizobium brasilense 5G1B (Prokaryotes > Bacteria > Alphaproteobacteria > Bradyrhizobium)
Projected from a reference pathway through KEGG orthologs, so not all of it need apply to this organism.

Reactions:
- L-Methionine => S-Adenosyl-L-methionine. Orthophosphate + Diphosphate + S-Adenosyl-L-methionine <=> ATP + L-Methionine + H2O (R00177, EC 2.5.1.6). Catalysed by S-adenosylmethionine synthetase: metK (QA635_15765).
- cis-beta-D-Glucosyl-2-hydroxycinnamate => cis-2-Hydroxycinnamate. cis-beta-D-Glucosyl-2-hydroxycinnamate + H2O <=> cis-2-Hydroxycinnamate + D-Glucose (R04998, EC 3.2.1.21). Catalysed by beta-glucosidase: QA635_11345.
- 3-Dehydroshikimate => 3,5-Dehydroshikimate. 3-Dehydroshikimate + NADP+ <=> 3,5-Dehydroshikimate + NADPH + H+ (R12885, EC 1.1.1.25). Catalysed by shikimate dehydrogenase: QA635_07000.

This pathway is Biosynthesis of various plant secondary metabolites - Bradyrhizobium brasilense 5G1B.
KEGG pathway baut00999
Class: Metabolism > Biosynthesis of other secondary metabolites
